Cardiolipin Biosynthesis CL(i-14:0/i-15:0/i-17:0/a-15:0) (SMP0062821, PW063777)

Organism: Homo sapiens
Category: Disease

Description
Cardiolipin (CL) is an important component of the inner mitochondrial membrane where it constitutes about 20% of the total lipid composition. It is essential for the optimal function of numerous enzymes that are involved in mitochondrial energy metabolism. (Wikipedia) Cardiolipin biosynthesis occurs mainly in the mitochondria, but there also exists an alternative synthesis route for CDP-diacylglycerol that takes place in the endoplasmic reticulum. This second route may supplement this pathway. All membrane-localized enzymes are coloured dark green in the image. First, dihydroxyacetone phosphate (or glycerone phosphate) from glycolysis is used by the cytosolic enzyme glycerol-3-phosphate dehydrogenase [NAD(+)] to synthesize sn-glycerol 3-phosphate. Second, the mitochondrial outer membrane enzyme glycerol-3-phosphate acyltransferase esterifies an acyl-group to the sn-1 position of sn-glycerol 3-phosphate to form 1-acyl-sn-glycerol 3-phosphate (lysophosphatidic acid or LPA). Third, the enzyme 1-acyl-sn-glycerol-3-phosphate acyltransferase converts LPA into phosphatidic acid (PA or 1,2-diacyl-sn-glycerol 3-phosphate) by esterifying an acyl-group to the sn-2 position of the glycerol backbone. PA is then transferred to the inner mitochondrial membrane to continue cardiolipin synthesis. Fourth, magnesium-dependent phosphatidate cytidylyltransferase catalyzes the conversion of PA into CDP-diacylglycerol. Fifth, CDP-diacylglycerol--glycerol-3-phosphate 3-phosphatidyltransferase synthesizes phosphatidylglycerophosphate (PGP). Sixth, phosphatidylglycerophosphatase and protein-tyrosine phosphatase dephosphorylates PGP to form phosphatidylglycerol (PG). Last, cardiolipin synthase catalyzes the synthesis of cardiolipin by transferring a phosphatidyl group from a second CDP-diacylglycerol to PG. It requires a divalent metal cation cofactor. Newly synthesized cardiolipins undergo remodeling, a process carried out by the enzyme tafazzin. A mutated tafazzin gene disrupts this post-synthetic remodeling and causes Barth syndrome (BTHS), an X-linked human disease (PMID: 16973164). BTHS patients seem to lack acyl specificity and consequently, many potential cardiolipin species can exist (PMID: 16226238).

Steps
1. NADH + Dihydroxyacetone phosphate + Hydrogen Ion => NAD + Glycerol 3-phosphate; catalyst: Glycerol-3-phosphate dehydrogenase [NAD(+)], cytoplasmic (GPD1)
2. Isotetradecanoyl-CoA + Glycerol 3-phosphate => Coenzyme A + LPA(i-14:0/0:0); catalyst: Glycerol-3-phosphate acyltransferase 1, mitochondrial (GPAM)
3. LPA(i-14:0/0:0) + Isopentadecanoyl-CoA => Coenzyme A + PA(i-14:0/i-15:0); catalyst: 1-acyl-sn-glycerol-3-phosphate acyltransferase epsilon (AGPAT5)
4. Cytidine triphosphate + PA(i-14:0/i-15:0) => CDP-DG(i-14:0/i-15:0) + Pyrophosphate; catalyst: Phosphatidate cytidylyltransferase 2 (CDS2); EC 2.7.7.41
5. CDP-DG(i-14:0/i-15:0) + Glycerol 3-phosphate => PGP(i-14:0/i-15:0) + Cytidine monophosphate; catalyst: CDP-diacylglycerol--glycerol-3-phosphate 3-phosphatidyltransferase, mitochondrial (PGS1); EC 2.7.8.5
6. PGP(i-14:0/i-15:0) + Water => PG(i-14:0/i-15:0) + Phosphate; catalyst: Phosphatidylglycerophosphatase and protein-tyrosine phosphatase 1 (PTPMT1)
7. CDP-DG(i-17:0/a-15:0) + PG(i-14:0/i-15:0) => Cytidine monophosphate + CL(i-14:0/i-15:0/i-17:0/a-15:0); catalyst: Cardiolipin synthase (CRLS1)

Linked pathways
Glycolysis via Dihydroxyacetone phosphate

Proteins
Phosphatidate cytidylyltransferase 2 (CDS2, O95674); Cardiolipin synthase (CRLS1, Q9UJA2); CDP-diacylglycerol--glycerol-3-phosphate 3-phosphatidyltransferase, mitochondrial (PGS1, Q32NB8); Glycerol-3-phosphate acyltransferase 1, mitochondrial (GPAM, Q9HCL2); Glycerol-3-phosphate dehydrogenase [NAD(+)], cytoplasmic (GPD1, P21695); Phosphatidylglycerophosphatase and protein-tyrosine phosphatase 1 (PTPMT1, Q8WUK0); 1-acyl-sn-glycerol-3-phosphate acyltransferase epsilon (AGPAT5, Q9NUQ2)

Metabolites
CDP-DG(i-14:0/i-15:0); CDP-DG(i-17:0/a-15:0); CL(i-14:0/i-15:0/i-17:0/a-15:0); Coenzyme A; Cytidine monophosphate; Cytidine triphosphate; Dihydroxyacetone phosphate; Glycerol 3-phosphate; Hydrogen Ion; Isopentadecanoyl-CoA; Isotetradecanoyl-CoA; LPA(i-14:0/0:0); NAD; NADH; PA(i-14:0/i-15:0); PG(i-14:0/i-15:0); PGP(i-14:0/i-15:0); Phosphate; Pyrophosphate; Water

References
PMID 16678169, PMID 21173190, PMID 22409430, PMID 18238778, PMID 16460752, PMID 24549054, PMID 7772607, PMID 14702039, PMID 17974005